Threonine and Lysine Metabolism in an organism or community that the file does not name
Subsystem of target_model_Cluster04_nrps (kaist-sbml/gem), a genome-scale metabolic model of an organism or community that the file does not name. It holds 18 reactions and 57 genes.

- 2-Oxoadipate + NAD+ + CoA -> Glutaryl-CoA + NADH + CO2 in the cytoplasm. 2-Oxoadipate:lipoamde 2-oxidoreductase(decarboxylating and acceptor-succinylating), encoded by (SAP1_RS31105 and SAP1_RS15505) or (SAP1_RS03860 and SAP1_RS37835 and SAP1_RS31105) or SAP1_RS17345 or SAP1_RS31110 or SAP1_RS03860 or SAP1_RS11350.
- H+ + Glutaryl-CoA + FAD -> FADH2 + Crotonoyl-CoA + CO2 in the cytoplasm. glutaryl-CoA dehydrogenase (citosol) (EC 1.3.8.6, 1.3.99.7), encoded by SAP1_RS35640 or SAP1_RS10125 or SAP1_RS20045 or SAP1_RS04105 or SAP1_RS27290 or SAP1_RS07235 or SAP1_RS33720 or SAP1_RS27315 or SAP1_RS34005 or SAP1_RS36710 or SAP1_RS25995.
- (S)-3-Hydroxybutanoyl-CoA <-> H2O + Crotonoyl-CoA in the cytoplasm. 3-hydroxyacyl-CoA dehydratase (3-hydroxybutanoyl-CoA) (EC 4.2.1.150, 4.2.1.17, 4.2.1.55), encoded by SAP1_RS08920 or SAP1_RS22615 or SAP1_RS34750 or SAP1_RS11750 or SAP1_RS10095 or SAP1_RS14965.
- ATP + L-Aspartate <-> 4-Phospho-L-aspartate + ADP in the cytoplasm. aspartate kinase (EC 2.7.2.4), encoded by SAP1_RS23635.
- L-Aspartate 4-semialdehyde + NADP+ + Phosphate <-> H+ + 4-Phospho-L-aspartate + NADPH in the cytoplasm. aspartate-semialdehyde dehydrogenase (EC 1.2.1.11), encoded by SAP1_RS23640 or SAP1_RS27920.
- NADP+ + L-Homoserine <-> H+ + NADPH + L-Aspartate 4-semialdehyde in the cytoplasm. homoserine dehydrogenase (NADPH) (EC 1.1.1.3), encoded by SCO0420 or SAP1_RS15205.
- L-Aspartate 4-semialdehyde + Pyruvate -> H+ + 2,3-Dihydrodipicolinate + 2 H2O in the cytoplasm. dihydrodipicolinate synthase, encoded by SAP1_RS32830 or SAP1_RS13170 or SAP1_RS32715.
- H+ + 2,3-Dihydrodipicolinate + NADPH -> NADP+ + 2,3,4,5-Tetrahydrodipicolinate in the cytoplasm. dihydrodipicolinate reductase (NADPH) (EC 1.3.1.26), encoded by SAP1_RS13195.
- H2O + Succinyl-CoA + 2,3,4,5-Tetrahydrodipicolinate -> N-Succinyl-2-L-amino-6-oxoheptanedioate + CoA in the cytoplasm. tetrahydrodipicolinate succinylase (EC 2.3.1.117), encoded by SAP1_RS32690.
- N-Succinyl-LL-2,6-diaminoheptanedioate + 2-Oxoglutarate <-> L-Glutamate + N-Succinyl-2-L-amino-6-oxoheptanedioate in the cytoplasm. succinyldiaminopimelate transaminase (EC 2.6.1.17), encoded by SAP1_RS11990 or SAP1_RS10325 or SAP1_RS36625 or SAP1_RS17755 or SAP1_RS13505 or SAP1_RS12905 or SAP1_RS34840 or SAP1_RS08745 or SAP1_RS32985 or SAP1_RS13645 or SAP1_RS36875.
- L-Homoserine + ATP -> O-Phospho-L-homoserine + ADP + H+ in the cytoplasm. homoserine kinase (EC 2.7.1.39), encoded by SAP1_RS15195.
- O-Phospho-L-homoserine + H2O -> L-Threonine + Phosphate in the cytoplasm. threonine synthase (EC 4.2.3.1), encoded by SAP1_RS15200 or SAP1_RS20380.
- L-Threonine -> Glycine + Acetaldehyde in the cytoplasm. Threonine aldolase, encoded by SAP1_RS07935 or SAP1_RS14495 or SAP1_RS17750 or SAP1_RS15155.
- N-Succinyl-LL-2,6-diaminoheptanedioate + H2O -> Succinate + LL-2,6-Diaminoheptanedioate in the cytoplasm. succinyl-diaminopimelate desuccinylase (EC 3.5.1.18), encoded by SAP1_RS16255.
- LL-2,6-Diaminoheptanedioate <-> meso-2,6-Diaminoheptanedioate in the cytoplasm. diaminopimelate epimerase (EC 5.1.1.7), encoded by SAP1_RS12935.
- H+ + meso-2,6-Diaminoheptanedioate -> L-Lysine + CO2 in the cytoplasm. diaminopimelate decarboxylase (EC 4.1.1.20), encoded by SAP1_RS15210 or SAP1_RS05090.
- H+ + L-Lysine -> 1,5-Diaminopentane + CO2 in the cytoplasm. lysine decarboxylase (EC 4.1.1.18), encoded by SCO7311.
- L-Allo-threonine -> Acetaldehyde + Glycine in the cytoplasm. L-allo-Threonine Aldolase, encoded by SAP1_RS07935 or SAP1_RS14495 or SAP1_RS17750 or SAP1_RS15155.

Genes: SAP1_RS31105, SAP1_RS15505, SAP1_RS03860, SAP1_RS37835, SAP1_RS17345, SAP1_RS31110, SAP1_RS11350, SAP1_RS23640, SAP1_RS27920, SAP1_RS23635, SAP1_RS15210, SAP1_RS05090, SAP1_RS12935, SAP1_RS13195, SAP1_RS32830, SAP1_RS13170, SAP1_RS32715, SAP1_RS08920, SAP1_RS22615, SAP1_RS34750, SAP1_RS11750, SAP1_RS10095, SAP1_RS14965, SAP1_RS35640, SAP1_RS10125, SAP1_RS20045, SAP1_RS04105, SAP1_RS27290, SAP1_RS07235, SAP1_RS33720, SAP1_RS27315, SAP1_RS34005, SAP1_RS36710, SAP1_RS25995, SCO0420, SAP1_RS15205, SAP1_RS15195, SCO7311, SAP1_RS16255, SAP1_RS11990, SAP1_RS10325, SAP1_RS36625, SAP1_RS17755, SAP1_RS13505, SAP1_RS12905, SAP1_RS34840, SAP1_RS08745, SAP1_RS32985, SAP1_RS13645, SAP1_RS36875, SAP1_RS32690, SAP1_RS07935, SAP1_RS14495, SAP1_RS17750, SAP1_RS15155, SAP1_RS15200, SAP1_RS20380